S56_minglc_871_04-11-2021 (andreas-wagner-uzh/community-assembly-2022): Fructose and mannose metabolism
Organism: an organism or community that the file does not name
6 reactions.
The model file names no subsystems; reactions are grouped by the subsystem or pathway that their identifiers have in BiGG, VMH, KEGG or MetaCyc, so a group may be only a fragment of its pathway.

1. D-Fructose 1-phosphate D-glyceraldehyde-3-phosphate-lyase (R02568)
   D-fructose-1-phosphate ⇌ Glycerone-phosphate + glyald  (cytosol)

2. D-Mannose 6-phosphate 1,6-phosphomutase (R01818)
   man6p ⇌ man1p  (cytosol)

3. L-Rhamnonate hydro-lyase (R03774)
   L-Rhamnonate ⇌ H2O + 2-Dehydro-3-deoxy-L-rhamnonate  (cytosol)

4. rxn01619 (R02261)
   2-Dehydro-3-deoxy-L-rhamnonate ⇌ Pyruvate + lald-L  (cytosol)

5. D-Mannitol-1-phosphate phosphohydrolase (R02167)
   H2O + mnl1p ⇌ Phosphate + mnl  (cytosol)

6. D-Mannitol:NAD+ 2-oxidoreductase (R00868)
   NAD + mnl ⇌ NADH + H+ + fru  (cytosol)